A KEGG organism pathway
Organism: Planococcus sp. Y42 (Prokaryotes > Bacteria > Bacilli > Planococcus) (part 1 of 2)
Genes are placed on KEGG's reference pathway by orthology. The organism may not use every step.

Reaction sequence 1
(1) D-Fructose 6-phosphate + D-Glyceraldehyde 3-phosphate <=> D-Erythrose 4-phosphate + D-Xylulose 5-phosphate (R01067, EC 2.2.1.1). Catalysed by transketolase: B0X71_11680.
(2) D-Erythrose 4-phosphate + D-Fructose 6-phosphate <=> Sedoheptulose 7-phosphate + D-Glyceraldehyde 3-phosphate. Sedoheptulose 7-phosphate + D-Glyceraldehyde 3-phosphate <=> D-Erythrose 4-phosphate + D-Fructose 6-phosphate (R08575, EC 2.2.1.2). Catalysed by transaldolase: B0X71_15100.
(3) Sedoheptulose 7-phosphate + D-Glyceraldehyde 3-phosphate <=> D-Ribose 5-phosphate + D-Xylulose 5-phosphate (R01641, EC 2.2.1.1). Catalysed by transketolase: B0X71_11680.
(4) D-Xylulose 5-phosphate <=> D-Ribulose 5-phosphate. D-Ribulose 5-phosphate <=> D-Xylulose 5-phosphate (R01529, EC 5.1.3.1). Catalysed by ribulose-phosphate 3-epimerase: B0X71_12160.
(5) D-Ribulose 5-phosphate <=> D-Ribose 5-phosphate. D-Ribose 5-phosphate <=> D-Ribulose 5-phosphate (R01056, EC 5.3.1.6). Catalysed by ribose 5-phosphate isomerase B: B0X71_15045.

Reaction sequence 2
(1) D-Ribulose 5-phosphate + Formaldehyde <=> D-arabino-Hex-3-ulose 6-phosphate (R05338, EC 4.1.2.43). Catalysed by 3-hexulose-6-phosphate synthase: B0X71_02090.
(2) D-arabino-Hex-3-ulose 6-phosphate <=> D-Fructose 6-phosphate (R05339, EC 5.3.1.27). Catalysed by 6-phospho-3-hexuloisomerase: B0X71_02095.
(3) D-Fructose 6-phosphate <=> D-Fructose 1,6-bisphosphate. ATP + D-Fructose 6-phosphate <=> ADP + D-Fructose 1,6-bisphosphate (R00756, EC 2.7.1.11). Catalysed by 6-phosphofructokinase 1: B0X71_06745.
(4) D-Fructose 1,6-bisphosphate <=> D-Glyceraldehyde 3-phosphate. D-Fructose 1,6-bisphosphate <=> Glycerone phosphate + D-Glyceraldehyde 3-phosphate (R01068, EC 4.1.2.13). Catalysed by fructose-bisphosphate aldolase, class I: B0X71_18440; fructose-bisphosphate aldolase, class II: B0X71_15105.

Reaction sequence 3
(1) Acetyl-CoA <=> Acetyl phosphate. Acetyl-CoA + Orthophosphate <=> CoA + Acetyl phosphate (R00230, EC 2.3.1.8). Catalysed by phosphate acetyltransferase: B0X71_15300.
(2) Acetyl phosphate <=> Acetate. ATP + Acetate <=> ADP + Acetyl phosphate (R00315, EC 2.7.2.1). Catalysed by acetate kinase: B0X71_06685.

Reaction sequence 4 (genes listed for only part of it)
(1) CO2 + D-Ribulose 1,5-bisphosphate <=> 3-Phospho-D-glycerate. Reaction R00024. No gene is listed for this step.
(2) 3-Phospho-D-glycerate <=> 3-Phospho-D-glyceroyl phosphate. ATP + 3-Phospho-D-glycerate <=> ADP + 3-Phospho-D-glyceroyl phosphate (R01512, EC 2.7.2.3). Catalysed by phosphoglycerate kinase: B0X71_05845.
(3) 3-Phospho-D-glyceroyl phosphate <=> D-Glyceraldehyde 3-phosphate. D-Glyceraldehyde 3-phosphate + Orthophosphate + NAD+ <=> 3-Phospho-D-glyceroyl phosphate + NADH + H+ (R01061, EC 1.2.1.12, 1.2.1.59). Catalysed by glyceraldehyde 3-phosphate dehydrogenase (phosphorylating): B0X71_05840; glyceraldehyde-3-phosphate dehydrogenase (NAD(P)+) (phosphorylating): B0X71_06805. Alternatively: D-Glyceraldehyde 3-phosphate + Orthophosphate + NADP+ <=> 3-Phospho-D-glyceroyl phosphate + NADPH + H+ (R01063, EC 1.2.1.59). Catalysed by glyceraldehyde-3-phosphate dehydrogenase (NAD(P)+) (phosphorylating): B0X71_06805.
(4) D-Glyceraldehyde 3-phosphate <=> Glycerone phosphate (R01015, EC 5.3.1.1). Catalysed by triosephosphate isomerase (TIM): B0X71_05850.
(5) D-Glyceraldehyde 3-phosphate + Glycerone phosphate <=> D-Fructose 1,6-bisphosphate. Reaction R01068 (B0X71_18440, B0X71_15105), as in step 4 of reaction sequence 2.
(6) D-Fructose 1,6-bisphosphate <=> D-Fructose 6-phosphate. D-Fructose 1,6-bisphosphate + H2O <=> D-Fructose 6-phosphate + Orthophosphate (R00762, EC 3.1.3.11). Catalysed by fructose-1,6-bisphosphatase II: B0X71_15090; fructose-1,6-bisphosphatase III: B0X71_17620.
(7) D-Fructose 6-phosphate + D-Glyceraldehyde 3-phosphate <=> D-Erythrose 4-phosphate + D-Xylulose 5-phosphate. Reaction R01067 (B0X71_11680), as in step 1 of reaction sequence 1.
(8) D-Erythrose 4-phosphate + Glycerone phosphate <=> Sedoheptulose 1,7-bisphosphate. Sedoheptulose 1,7-bisphosphate <=> Glycerone phosphate + D-Erythrose 4-phosphate (R01829, EC 4.1.2.13). Catalysed by fructose-bisphosphate aldolase, class I: B0X71_18440; fructose-bisphosphate aldolase, class II: B0X71_15105.
(9) From the product of step 7: D-Erythrose 4-phosphate + D-Fructose 6-phosphate <=> Sedoheptulose 7-phosphate + D-Glyceraldehyde 3-phosphate. Reaction R08575 (B0X71_15100), as in step 2 of reaction sequence 1.
(10) From the product of step 8: Sedoheptulose 1,7-bisphosphate <=> Sedoheptulose 7-phosphate. Reaction R01845. No gene is listed for this step.
(11) Sedoheptulose 7-phosphate + D-Glyceraldehyde 3-phosphate <=> D-Ribose 5-phosphate + D-Xylulose 5-phosphate. Reaction R01641 (B0X71_11680), as in step 3 of reaction sequence 1.
(12) D-Ribose 5-phosphate <=> D-Ribulose 5-phosphate. Reaction R01056 (B0X71_15045), as in step 5 of reaction sequence 1.
(13) From the product of step 11: D-Xylulose 5-phosphate <=> D-Ribulose 5-phosphate. Reaction R01529 (B0X71_12160), as in step 4 of reaction sequence 1.
(14) D-Ribulose 5-phosphate <=> D-Ribulose 1,5-bisphosphate. Reaction R01523. No gene is listed for this step.

Reaction sequence 5 (genes listed for only part of it)
(1) beta-D-Glucose 6-phosphate <=> D-Glucono-1,5-lactone 6-phosphate. Reaction R02736 or R10907. No gene is listed for this step.
(2) D-Glucono-1,5-lactone 6-phosphate <=> 6-Phospho-D-gluconate. D-Glucono-1,5-lactone 6-phosphate + H2O <=> 6-Phospho-D-gluconate (R02035, EC 3.1.1.31). Catalysed by 6-phosphogluconolactonase: B0X71_02920.
(3) 6-Phospho-D-gluconate <=> D-Ribulose 5-phosphate. 6-Phospho-D-gluconate + NADP+ <=> D-Ribulose 5-phosphate + CO2 + NADPH + H+ (R01528, EC 1.1.1.44). Catalysed by 6-phosphogluconate dehydrogenase: B0X71_07335. Alternatively: 6-Phospho-D-gluconate + NAD+ <=> D-Ribulose 5-phosphate + CO2 + NADH + H+ (R10221, EC 1.1.1.343). Catalysed by 6-phosphogluconate dehydrogenase: B0X71_07335.
(4) D-Ribulose 5-phosphate <=> D-Xylulose 5-phosphate. Reaction R01529 (B0X71_12160), as in step 4 of reaction sequence 1.
(5) From the product of step 3: D-Ribulose 5-phosphate <=> D-Ribose 5-phosphate. Reaction R01056 (B0X71_15045), as in step 5 of reaction sequence 1.
(6) D-Ribose 5-phosphate + D-Xylulose 5-phosphate <=> Sedoheptulose 7-phosphate + D-Glyceraldehyde 3-phosphate. Reaction R01641 (B0X71_11680), as in step 3 of reaction sequence 1.
(7) Sedoheptulose 7-phosphate + D-Glyceraldehyde 3-phosphate <=> D-Erythrose 4-phosphate + D-Fructose 6-phosphate. Reaction R08575 (B0X71_15100), as in step 2 of reaction sequence 1.
(8) D-Erythrose 4-phosphate + D-Xylulose 5-phosphate <=> D-Fructose 6-phosphate + D-Glyceraldehyde 3-phosphate. Reaction R01067 (B0X71_11680), as in step 1 of reaction sequence 1.
(9) D-Fructose 6-phosphate <=> alpha-D-Glucose 6-phosphate. alpha-D-Glucose 6-phosphate <=> D-Fructose 6-phosphate (R13199, EC 5.3.1.9). Catalysed by glucose-6-phosphate isomerase: B0X71_18060.
(10) alpha-D-Glucose 6-phosphate <=> beta-D-Glucose 6-phosphate (R02739, EC 5.3.1.9). Catalysed by glucose-6-phosphate isomerase: B0X71_18060.

Reaction sequence 6 (genes listed for only part of it)
(1) Acetyl-CoA <=> Pyruvate. Reaction R01196 or R10866. No gene is listed for this step.
(2) Pyruvate <=> Phosphoenolpyruvate. Reaction R00199 or R00206. No gene is listed for this step.
(3) Phosphoenolpyruvate <=> Oxaloacetate. Reaction R00345. No gene is listed for this step.
  Alternative to steps 2-3: Pyruvate <=> Oxaloacetate. ATP + Pyruvate + HCO3- <=> ADP + Orthophosphate + Oxaloacetate (R00344, EC 6.4.1.1). Catalysed by pyruvate carboxylase: B0X71_12525.
(4) Oxaloacetate <=> (S)-Malate. (S)-Malate + NAD+ <=> Oxaloacetate + NADH + H+ (R00342, EC 1.1.1.37). Catalysed by malate dehydrogenase: B0X71_06770.
(5) (S)-Malate <=> Fumarate. (S)-Malate <=> Fumarate + H2O (R01082, EC 4.2.1.2). Catalysed by fumarate hydratase, class II: B0X71_02085.
(6) Fumarate <=> Succinate. Quinone + Succinate <=> Hydroquinone + Fumarate (R02164, EC 1.3.5.1). Catalysed by succinate dehydrogenase flavoprotein subunit: B0X71_06960; succinate dehydrogenase iron-sulfur subunit: B0X71_06965; succinate dehydrogenase cytochrome b subunit: B0X71_06955.
(7) Succinate <=> Succinyl-CoA. ATP + Succinate + CoA <=> ADP + Orthophosphate + Succinyl-CoA (R00405, EC 6.2.1.5). Catalysed by succinyl-CoA synthetase alpha subunit: B0X71_12025; succinyl-CoA synthetase beta subunit: B0X71_12030.
(8) Succinyl-CoA <=> 2-Oxoglutarate. Reaction R01197. No gene is listed for this step.
(9) 2-Oxoglutarate <=> Isocitrate. Isocitrate + NADP+ <=> 2-Oxoglutarate + CO2 + NADPH + H+ (R00267, EC 1.1.1.42). Catalysed by isocitrate dehydrogenase: B0X71_06765.
(10) Isocitrate <=> cis-Aconitate. Isocitrate <=> cis-Aconitate + H2O (R01900, EC 4.2.1.3). Catalysed by aconitate hydratase: B0X71_08185.
(11) cis-Aconitate <=> Citrate. Citrate <=> cis-Aconitate + H2O (R01325, EC 4.2.1.3). Catalysed by aconitate hydratase: B0X71_08185.
(12) Citrate <=> (3S)-Citryl-CoA. Reaction R01322. No gene is listed for this step.
(13) (3S)-Citryl-CoA <=> Oxaloacetate + Acetyl-CoA. Reaction R00354. No gene is listed for this step.

Reaction sequence 7 (genes listed for only part of it)
(1) D-Gluconic acid <=> 2-Dehydro-3-deoxy-D-gluconate. Reaction R01538. No gene is listed for this step.
(2) 2-Dehydro-3-deoxy-D-gluconate <=> 2-Dehydro-3-deoxy-6-phospho-D-gluconate. ATP + 2-Dehydro-3-deoxy-D-gluconate <=> ADP + 2-Dehydro-3-deoxy-6-phospho-D-gluconate (R01541, EC 2.7.1.45). Catalysed by 2-dehydro-3-deoxygluconokinase: B0X71_16940, B0X71_20770.
(3) 2-Dehydro-3-deoxy-6-phospho-D-gluconate <=> D-Glyceraldehyde 3-phosphate + Pyruvate (R05605, EC 4.1.2.14). Catalysed by 2-dehydro-3-deoxyphosphogluconate aldolase / (4S)-4-hydroxy-2-oxoglutarate aldolase: B0X71_16935, B0X71_20775.
(4) D-Glyceraldehyde 3-phosphate <=> 3-Phospho-D-glyceroyl phosphate. Reaction R01061 (B0X71_05840, B0X71_06805), as in step 3 of reaction sequence 4. Alternatively: Reaction R01063 (B0X71_06805), as in step 3 of reaction sequence 4.
(5) 3-Phospho-D-glyceroyl phosphate <=> 3-Phospho-D-glycerate. Reaction R01512 (B0X71_05845), as in step 2 of reaction sequence 4.

Reaction sequence 8 (genes listed for only part of it)
(1) Catechol <=> cis,cis-Muconate. Catechol + Oxygen <=> cis,cis-Muconate (R00817, EC 1.13.11.1). Catalysed by catechol 1,2-dioxygenase: B0X71_17070.
(2) cis,cis-Muconate <=> (S)-5-Oxo-2,5-dihydrofuran-2-acetate (R06989, EC 5.5.1.1). Catalysed by muconate cycloisomerase: B0X71_17040.
(3) (S)-5-Oxo-2,5-dihydrofuran-2-acetate <=> 2-Oxo-2,3-dihydrofuran-5-acetate. Reaction R06990. No gene is listed for this step.
(4) 2-Oxo-2,3-dihydrofuran-5-acetate <=> 3-Oxoadipate. 2-Oxo-2,3-dihydrofuran-5-acetate + H2O <=> 3-Oxoadipate (R02991, EC 3.1.1.24). Catalysed by 3-oxoadipate enol-lactonase: B0X71_04235.

Further reactions
  Acetyl-CoA <=> Malonyl-CoA. ATP + Acetyl-CoA + HCO3- <=> ADP + Orthophosphate + Malonyl-CoA (R00742, EC 6.4.1.2). Catalysed by acetyl-CoA carboxylase, biotin carboxylase subunit: B0X71_07890, B0X71_12400; acetyl-CoA carboxylase carboxyl transferase subunit alpha: B0X71_06740; acetyl-CoA carboxylase carboxyl transferase subunit beta: B0X71_06735; acetyl-CoA carboxylase biotin carboxyl carrier protein: B0X71_07885, B0X71_12395.
  Propanoyl-CoA <=> (S)-Methylmalonyl-CoA. ATP + Propanoyl-CoA + HCO3- <=> ADP + Orthophosphate + (S)-Methylmalonyl-CoA (R01859, EC 6.4.1.3). Catalysed by propionyl-CoA carboxylase beta subunit: B0X71_08040.
  (S)-Methylmalonyl-CoA <=> (R)-Methylmalonyl-CoA. (R)-Methylmalonyl-CoA <=> (S)-Methylmalonyl-CoA (R02765, EC 5.1.99.1). Catalysed by methylmalonyl-CoA/ethylmalonyl-CoA epimerase: B0X71_08035, B0X71_09820, B0X71_09885.
  (R)-Methylmalonyl-CoA <=> Succinyl-CoA (R00833, EC 5.4.99.2). Catalysed by methylmalonyl-CoA mutase: B0X71_08005, B0X71_08010.
  Crotonoyl-CoA <=> (S)-3-Hydroxybutanoyl-CoA. (S)-3-Hydroxybutanoyl-CoA <=> Crotonoyl-CoA + H2O (R03026, EC 4.2.1.17). Catalysed by enoyl-CoA hydratase: B0X71_06930.
  (S)-3-Hydroxybutanoyl-CoA <=> Acetoacetyl-CoA. (S)-3-Hydroxybutanoyl-CoA + NAD+ <=> Acetoacetyl-CoA + NADH + H+ (R01975, EC 1.1.1.35). Catalysed by 3-hydroxyacyl-CoA dehydrogenase: B0X71_03905; 3-hydroxyacyl-CoA dehydrogenase: B0X71_05910.
  Acetoacetyl-CoA <=> Acetyl-CoA. 2 Acetyl-CoA <=> CoA + Acetoacetyl-CoA (R00238, EC 2.3.1.16, 2.3.1.9). Catalysed by acetyl-CoA C-acetyltransferase: B0X71_11660, B0X71_13830, B0X71_15165, B0X71_17035, B0X71_17350; acetyl-CoA acyltransferase: B0X71_02380, B0X71_05915.
  Catechol <=> 2-Hydroxymuconate semialdehyde. Catechol + Oxygen <=> 2-Hydroxymuconate semialdehyde (R00816, EC 1.13.11.2). Catalysed by catechol 2,3-dioxygenase: B0X71_16340.
  2-Hydroxymuconate <=> gamma-Oxalocrotonate (R03966, EC 5.3.2.6). Catalysed by 4-oxalocrotonate tautomerase: B0X71_15280.
  2-Hydroxy-2,4-pentadienoate <=> 4-Hydroxy-2-oxopentanoate. 2-Hydroxy-2,4-pentadienoate + H2O <=> 4-Hydroxy-2-oxopentanoate (R02601, EC 4.2.1.80). Catalysed by 2-keto-4-pentenoate hydratase: B0X71_13685.
  4-Methylcatechol <=> 2-Hydroxy-5-methyl-cis,cis-muconic semialdehyde. 4-Methylcatechol + Oxygen <=> 2-Hydroxy-5-methyl-cis,cis-muconic semialdehyde (R05295, EC 1.13.11.2). Catalysed by catechol 2,3-dioxygenase: B0X71_16340.
  2-Hydroxy-5-methyl-cis,cis-muconate <=> 2-Oxo-5-methyl-cis-muconate (R05389, EC 5.3.2.6). Catalysed by 4-oxalocrotonate tautomerase: B0X71_15280.
  (R)-3-Hydroxybutanoyl-CoA <=> Crotonoyl-CoA. (R)-3-Hydroxybutanoyl-CoA <=> Crotonoyl-CoA + H2O (R03027, EC 4.2.1.55). Catalysed by 3-hydroxybutyryl-CoA dehydratase: B0X71_06775.
  (2S)-Ethylmalonyl-CoA <=> (2R)-Ethylmalonyl-CoA (R09979, EC 5.1.99.1). Catalysed by methylmalonyl-CoA/ethylmalonyl-CoA epimerase: B0X71_08035, B0X71_09820, B0X71_09885.
  Oxaloacetate + Acetyl-CoA <=> Citrate. Citrate + CoA <=> Acetyl-CoA + H2O + Oxaloacetate (R00351, EC 2.3.3.1). Catalysed by citrate synthase: B0X71_00925, B0X71_06760.
  Isocitrate <=> Oxalosuccinate. Isocitrate + NADP+ <=> Oxalosuccinate + NADPH + H+ (R01899, EC 1.1.1.42). Catalysed by isocitrate dehydrogenase: B0X71_06765.
  Oxalosuccinate <=> 2-Oxoglutarate. Oxalosuccinate <=> 2-Oxoglutarate + CO2 (R00268, EC 1.1.1.42). Catalysed by isocitrate dehydrogenase: B0X71_06765.
  2-Oxoglutarate <=> L-Glutamate. L-Glutamate + NADP+ + H2O <=> 2-Oxoglutarate + Ammonia + NADPH + H+ (R00248, EC 1.4.1.13). Catalysed by glutamate synthase (NADPH) large chain: B0X71_08165; glutamate synthase (NADPH) small chain: B0X71_08170.
  5-Aminopentanoate <=> 5-Oxopentanoate. 5-Aminopentanoate + 2-Oxoglutarate <=> 5-Oxopentanoate + L-Glutamate (R02274, EC 2.6.1.48). Catalysed by 4-aminobutyrate aminotransferase / (S)-3-amino-2-methylpropionate transaminase / 5-aminovalerate transaminase: B0X71_04030.
  Glycine <=> L-Serine. 5,10-Methylenetetrahydrofolate + Glycine + H2O <=> Tetrahydrofolate + L-Serine (R00945, EC 2.1.2.1). Catalysed by glycine hydroxymethyltransferase: B0X71_15035.
  Hydroxypyruvate <=> D-Glycerate. D-Glycerate + NAD+ <=> Hydroxypyruvate + NADH + H+ (R01388, EC 1.1.1.26). Catalysed by glyoxylate reductase: B0X71_15615.
  D-Glycerate <=> 2-Phospho-D-glycerate. D-Glycerate + ATP <=> 2-Phospho-D-glycerate + ADP (R08572, EC 2.7.1.165). Catalysed by glycerate 2-kinase: B0X71_04175.
  2-Phospho-D-glycerate <=> Phosphoenolpyruvate. 2-Phospho-D-glycerate <=> Phosphoenolpyruvate + H2O (R00658, EC 4.2.1.11). Catalysed by enolase 1/2/3: B0X71_05860.
  4-Methylbenzyl alcohol <=> p-Tolualdehyde. 4-Methylbenzyl alcohol + NAD+ <=> p-Tolualdehyde + NADH + H+ (R05282, EC 1.1.1.90). Catalysed by aryl-alcohol dehydrogenase: B0X71_17125.
  2-Methylbenzyl alcohol <=> 2-Methylbenzaldehyde. 2-Methylbenzyl alcohol + NAD+ <=> 2-Methylbenzaldehyde + NADH + H+ (R05348, EC 1.1.1.90). Catalysed by aryl-alcohol dehydrogenase: B0X71_17125.
  3-Methylbenzyl alcohol <=> 3-Methylbenzaldehyde. 3-Methylbenzyl alcohol + NAD+ <=> 3-Methylbenzaldehyde + NADH + H+ (R05347, EC 1.1.1.90). Catalysed by aryl-alcohol dehydrogenase: B0X71_17125.
  2-(1,2-Epoxy-1,2-dihydrophenyl)acetyl-CoA <=> 2-Oxepin-2(3H)-ylideneacetyl-CoA (R09837, EC 5.3.3.18). Catalysed by 2-(1,2-epoxy-1,2-dihydrophenyl)acetyl-CoA isomerase: B0X71_01785, B0X71_05155, B0X71_17510.
  3-Oxo-5,6-dehydrosuberyl-CoA <=> 5-Carboxy-2-pentenoyl-CoA. 3-Oxo-5,6-dehydrosuberyl-CoA + CoA <=> 5-Carboxy-2-pentenoyl-CoA + Acetyl-CoA (R09839, EC 2.3.1.223). Catalysed by 2-(1,2-epoxy-1,2-dihydrophenyl)acetyl-CoA isomerase: B0X71_01785, B0X71_05155, B0X71_17510.
  (3S)-3-Hydroxyadipyl-CoA <=> 3-Oxoadipyl-CoA. (3S)-3-Hydroxyadipyl-CoA + NAD+ <=> 3-Oxoadipyl-CoA + NADH + H+ (R06941, EC 1.1.1.157, 1.1.1.35). Catalysed by 3-hydroxyacyl-CoA dehydrogenase: B0X71_03905; 3-hydroxybutyryl-CoA dehydrogenase: B0X71_01750, B0X71_15160, B0X71_17475.
  3-Oxoadipyl-CoA <=> Succinyl-CoA. Succinyl-CoA + Acetyl-CoA <=> CoA + 3-Oxoadipyl-CoA (R00829, EC 2.3.1.16). Catalysed by acetyl-CoA acyltransferase: B0X71_02380, B0X71_05915.
  Acetate <=> Acetyl-CoA. ATP + Acetate + CoA <=> AMP + Diphosphate + Acetyl-CoA (R00235, EC 6.2.1.1). Catalysed by acetyl-CoA synthetase: B0X71_06615, B0X71_06665, B0X71_08830, B0X71_13975.
  Formate + Tetrahydrofolate <=> 10-Formyltetrahydrofolate. Tetrahydrofolate + Formate + ATP <=> ADP + Orthophosphate + 10-Formyltetrahydrofolate (R00943, EC 6.3.4.3). Catalysed by formate--tetrahydrofolate ligase: B0X71_01350.
  10-Formyltetrahydrofolate <=> 5,10-Methenyltetrahydrofolate. 5,10-Methenyltetrahydrofolate + H2O <=> 10-Formyltetrahydrofolate + H+ (R01655, EC 3.5.4.9). Catalysed by methylenetetrahydrofolate dehydrogenase (NADP+) / methenyltetrahydrofolate cyclohydrolase: B0X71_07905.
  5,10-Methenyltetrahydrofolate <=> 5,10-Methylenetetrahydrofolate. 5,10-Methylenetetrahydrofolate + NADP+ <=> 5,10-Methenyltetrahydrofolate + NADPH (R01220, EC 1.5.1.5). Catalysed by methylenetetrahydrofolate dehydrogenase (NADP+) / methenyltetrahydrofolate cyclohydrolase: B0X71_07905.
  5,10-Methylenetetrahydrofolate <=> 5-Methyltetrahydrofolate. 5-Methyltetrahydrofolate + NAD+ <=> 5,10-Methylenetetrahydrofolate + NADH + H+ (R07168, EC 1.5.1.54). Catalysed by methionine synthase / methylenetetrahydrofolate reductase (NADH): B0X71_20015.
  Maleamate <=> Maleic acid. Maleic acid + Ammonia <=> Maleamate + H2O (R03540, EC 3.5.1.107). Catalysed by maleamate amidohydrolase: B0X71_17605.
  (2R)-O-Phospho-3-sulfolactate <=> (2R)-3-Sulfolactate. (2R)-O-Phospho-3-sulfolactate + H2O <=> (2R)-3-Sulfolactate + Orthophosphate (R05789, EC 3.1.3.71). Catalysed by 2-phosphosulfolactate phosphatase: B0X71_01770, B0X71_17485.
  (2R)-3-Sulfolactate <=> 3-Sulfopyruvate. (2R)-3-Sulfolactate + NAD+ <=> 3-Sulfopyruvate + NADH + H+ (R07136, EC 1.1.1.37). Catalysed by malate dehydrogenase: B0X71_06770.
  L-Aspartate <=> 4-Phospho-L-aspartate. ATP + L-Aspartate <=> ADP + 4-Phospho-L-aspartate (R00480, EC 2.7.2.4). Catalysed by aspartate kinase: B0X71_08310, B0X71_16540.
  4-Phospho-L-aspartate <=> L-Aspartate 4-semialdehyde. L-Aspartate 4-semialdehyde + Orthophosphate + NADP+ <=> 4-Phospho-L-aspartate + NADPH + H+ (R02291, EC 1.2.1.11). Catalysed by aspartate-semialdehyde dehydrogenase: B0X71_08305.
  D-Galacturonate <=> D-Tagaturonate (R01983, EC 5.3.1.12). Catalysed by glucuronate isomerase: B0X71_16990.
  3-Oxopropanoate <=> Acetyl-CoA. 3-Oxopropanoate + CoA + NAD+ <=> Acetyl-CoA + CO2 + NADH + H+ (R00705, EC 1.2.1.18, 1.2.1.27). Catalysed by malonate-semialdehyde dehydrogenase (acetylating) / methylmalonate-semialdehyde dehydrogenase: B0X71_17805.
  3-Oxopropanoate <=> Acetyl-CoA. 3-Oxopropanoate + CoA + NADP+ <=> Acetyl-CoA + CO2 + NADPH + H+ (R00706, EC 1.2.1.18). Catalysed by malonate-semialdehyde dehydrogenase (acetylating) / methylmalonate-semialdehyde dehydrogenase: B0X71_17805.
  Oxaloacetate <=> Phosphoenolpyruvate. ATP + Oxaloacetate <=> ADP + Phosphoenolpyruvate + CO2 (R00341, EC 4.1.1.49). Catalysed by phosphoenolpyruvate carboxykinase (ATP): B0X71_06415.
  Sulfite <=> Hydrogen sulfide. Hydrogen sulfide + 3 NADP+ + 3 H2O <=> Sulfite + 3 NADPH + 3 H+ (R00858, EC 1.8.1.2). Catalysed by sulfite reductase (NADPH) flavoprotein alpha-component: B0X71_11160; sulfite reductase (NADPH) hemoprotein beta-component: B0X71_11155.
  Ectoine <=> N(alpha)-Acetyl-L-2,4-diaminobutyrate. Ectoine + H2O <=> N(alpha)-Acetyl-L-2,4-diaminobutyrate (R09800, EC 3.5.4.44). Catalysed by ectoine hydrolase: B0X71_04260.
  Benzyl alcohol <=> Benzaldehyde. Benzyl alcohol + NAD+ <=> Benzaldehyde + NADH + H+ (R01763, EC 1.1.1.90). Catalysed by aryl-alcohol dehydrogenase: B0X71_17125.
  Nitrite <=> Nitrate. Nitrite + Acceptor + H2O <=> Nitrate + Reduced acceptor (R00798, EC 1.7.99.-). Catalysed by nitrate reductase / nitrite oxidoreductase, beta subunit: B0X71_01555; nitrate reductase gamma subunit: B0X71_01565.
  Nitrite <=> Nitric oxide. Nitric oxide + H2O + Ferricytochrome c <=> Nitrite + Ferrocytochrome c + H+ (R00783, EC 1.7.2.1). Catalysed by nitrite reductase (NO-forming): B0X71_01685.
  Nitrite <=> Nitric oxide. Nitric oxide + H2O + Oxidized azurin <=> Nitrite + Reduced azurin + H+ (R00785, EC 1.7.2.1). Catalysed by nitrite reductase (NO-forming): B0X71_01685.
  Nitrate <=> Nitrite. Nitrate + Hydroquinone <=> Nitrite + Quinone + H2O (R09497, EC 1.7.5.1). Catalysed by nitrate reductase / nitrite oxidoreductase, beta subunit: B0X71_01555; nitrate reductase gamma subunit: B0X71_01565.
  Thiosulfate <=> Tetrathionate. 2 Thiosulfate + Decylubiquinone <=> Tetrathionate + Decylubiquinol (R07177, EC 1.8.5.2). Catalysed by thiosulfate dehydrogenase (quinone) large subunit: B0X71_17905.
  (S)-Malate <=> Oxaloacetate. (S)-Malate + Quinone <=> Oxaloacetate + Hydroquinone (R00361, EC 1.1.5.4). Catalysed by malate dehydrogenase (quinone): B0X71_18460.
  Acetaldehyde <=> Acetate. Acetaldehyde + NAD+ + H2O <=> Acetate + NADH + H+ (R00710, EC 1.2.1.3). Catalysed by aldehyde dehydrogenase (NAD+): B0X71_06430.
  Acetaldehyde <=> Acetate. Acetaldehyde + NADP+ + H2O <=> Acetate + NADPH + H+ (R00711, EC 1.2.1.-). Catalysed by aldehyde dehydrogenase: B0X71_16115.
  Glycolate <=> Glyoxylate. Glycolate + Oxygen <=> Glyoxylate + Hydrogen peroxide (R00475, EC 1.1.3.15). Catalysed by glycolate dehydrogenase FAD-linked subunit: B0X71_17390; glycolate dehydrogenase iron-sulfur subunit: B0X71_17385.
  Glycolate <=> Glyoxylate. Glycolate + Acceptor <=> Glyoxylate + Reduced acceptor (R00476, EC 1.1.99.14). Catalysed by glycolate dehydrogenase FAD-linked subunit: B0X71_17390; glycolate dehydrogenase iron-sulfur subunit: B0X71_17385.
  Glycolate <=> Glyoxylate. Glycolate + NAD+ <=> Glyoxylate + NADH + H+ (R00717, EC 1.1.1.26). Catalysed by glyoxylate reductase: B0X71_15615.
  (S)-Malate <=> Glyoxylate. (S)-Malate + CoA <=> Acetyl-CoA + H2O + Glyoxylate (R00472, EC 2.3.3.9). Catalysed by malate synthase: B0X71_13315.
  Pyruvate <=> Phosphoenolpyruvate. ATP + Pyruvate <=> ADP + Phosphoenolpyruvate (R00200, EC 2.7.1.40). Catalysed by pyruvate kinase: B0X71_06750.
  Pyruvate <=> Acetyl-CoA. Pyruvate + CoA + NAD+ <=> Acetyl-CoA + CO2 + NADH + H+ (R00209, EC 1.2.1.104). Catalysed by pyruvate dehydrogenase E1 component subunit alpha: B0X71_12625; pyruvate dehydrogenase E1 component subunit beta: B0X71_12620; dihydrolipoyl dehydrogenase: B0X71_07985, B0X71_12610; pyruvate dehydrogenase E2 component (dihydrolipoyllysine-residue acetyltransferase): B0X71_12615, B0X71_17440.

Name of this pathway: Microbial metabolism in diverse environments - Planococcus sp. Y42
KEGG pathway pmar01120
Class: Pathway map
